Fatty acid activation (endoplasmic reticular) in Homo sapiens
Subsystem of blankName (kaist-sbml/BtaSBML2964), a genome-scale metabolic model of Homo sapiens. It holds 55 reactions and 11 genes.

1. MAR02942, EC 6.2.1.3
   AMP + lauroyl-CoA + PPi ⇌ ATP + CoA + lauric acid  (endoplasmic reticulum)
   Genes: ACSL4 or ACSBG1 or ACSL3 or ACSBG2 or SLC27A2 or ACSL1 or ACSL6 or ACSL5 or MEIKIN

2. MAR02943, EC 6.2.1.3
   AMP + PPi + tridecanoyl-CoA ⇌ ATP + CoA + tridecylic acid  (endoplasmic reticulum)
   Genes: ACSL4 or ACSBG1 or ACSL3 or ACSBG2 or SLC27A2 or ACSL1 or ACSL6 or ACSL5 or MEIKIN

3. MAR02944, EC 6.2.1.3
   AMP + myristoyl-CoA + PPi ⇌ ATP + CoA + myristic acid  (endoplasmic reticulum)
   Genes: ACSL4 or ACSBG1 or ACSL3 or ACSBG2 or SLC27A2 or ACSL1 or ACSL6 or ACSL5 or MEIKIN

4. MAR02945, EC 6.2.1.3
   5-tetradecenoyl-CoA + AMP + PPi ⇌ ATP + CoA + physeteric acid  (endoplasmic reticulum)
   Genes: ACSL4 or ACSBG1 or ACSL3 or ACSBG2 or SLC27A2 or ACSL1 or ACSL6 or ACSL5 or MEIKIN

5. MAR02946, EC 6.2.1.3
   (9E)-tetradecenoic acid + ATP + CoA ⇌ (9E)-tetradecenoyl-CoA + AMP + PPi  (endoplasmic reticulum)
   Genes: ACSL4 or ACSBG1 or ACSL3 or ACSBG2 or SLC27A2 or ACSL1 or ACSL6 or ACSL5 or MEIKIN

6. MAR02947, EC 6.2.1.3
   (7Z)-tetradecenoic acid + ATP + CoA ⇌ (7Z)-tetradecenoyl-CoA + AMP + PPi  (endoplasmic reticulum)
   Genes: ACSL4 or ACSBG1 or ACSL3 or ACSBG2 or SLC27A2 or ACSL1 or ACSL6 or ACSL5 or MEIKIN

7. MAR02948, EC 6.2.1.3
   AMP + pentadecanoyl-CoA + PPi ⇌ ATP + CoA + pentadecylic acid  (endoplasmic reticulum)
   Genes: ACSL4 or ACSBG1 or ACSL3 or ACSBG2 or SLC27A2 or ACSL1 or ACSL6 or ACSL5 or MEIKIN

8. Palmitate:CoA ligase (AMP-forming) (MAR02949), EC 6.2.1.3
   AMP + palmitoyl-CoA + PPi ⇌ ATP + CoA + palmitate  (endoplasmic reticulum)
   Genes: ACSL4 or ACSBG1 or ACSL3 or ACSBG2 or SLC27A2 or ACSL1 or ACSL6 or ACSL5 or MEIKIN
   Evidence: PMID 8584017, 10548543, 17379924, 17681178, 10548543

9. MAR02951, EC 6.2.1.3
   7-hexadecenoyl-CoA + AMP + PPi ⇌ 7-palmitoleic acid + ATP + CoA  (endoplasmic reticulum)
   Genes: ACSL4 or ACSBG1 or ACSL3 or ACSBG2 or SLC27A2 or ACSL1 or ACSL6 or ACSL5 or MEIKIN

10. MAR02952, EC 6.2.1.3
   AMP + palmitoleoyl-CoA + PPi ⇌ ATP + CoA + palmitolate  (endoplasmic reticulum)
   Genes: ACSL4 or ACSBG1 or ACSL3 or ACSBG2 or SLC27A2 or ACSL1 or ACSL6 or ACSL5 or MEIKIN
   Evidence: PMID 8584017, 9784915, 10479480

11. MAR02954, EC 6.2.1.3
   AMP + heptadecanoyl-CoA + PPi ⇌ ATP + CoA + margaric acid  (endoplasmic reticulum)
   Genes: ACSL4 or ACSBG1 or ACSL3 or ACSBG2 or SLC27A2 or ACSL1 or ACSL6 or ACSL5 or MEIKIN

12. MAR02955, EC 6.2.1.3
   (10Z)-heptadecenoic acid + ATP + CoA ⇌ (10Z)-heptadecenoyl-CoA + AMP + PPi  (endoplasmic reticulum)
   Genes: ACSL4 or ACSBG1 or ACSL3 or ACSBG2 or SLC27A2 or ACSL1 or ACSL6 or ACSL5 or MEIKIN

13. MAR02956, EC 6.2.1.3
   9-heptadecenoyl-CoA + AMP + PPi ⇌ 9-heptadecylenic acid + ATP + CoA  (endoplasmic reticulum)
   Genes: ACSL4 or ACSBG1 or ACSL3 or ACSBG2 or SLC27A2 or ACSL1 or ACSL6 or ACSL5 or MEIKIN

14. MAR02957, EC 6.2.1.3
   AMP + PPi + stearoyl-CoA ⇌ ATP + CoA + stearate  (endoplasmic reticulum)
   Genes: ACSL4 or ACSBG1 or ACOT2 or ACSL3 or ACSBG2 or SLC27A2 or ACSL1 or ACSL6 or ACOT4 or ACSL5 or MEIKIN
   Evidence: PMID 8584017

15. MAR02959, EC 6.2.1.3
   ATP + CoA + oleate → AMP + oleoyl-CoA + PPi  (endoplasmic reticulum)
   Genes: ACSL4 or ACSBG1 or ACSL3 or ACSBG2 or SLC27A2 or ACSL1 or ACSL6 or ACSL5 or MEIKIN
   Evidence: PMID 8584017

16. MAR02961, EC 6.2.1.3
   (9E)-octadecenoyl-CoA + AMP + PPi ⇌ ATP + CoA + elaidate  (endoplasmic reticulum)
   Genes: ACSL4 or ACSBG1 or ACSL3 or ACSBG2 or SLC27A2 or ACSL1 or ACSL6 or ACSL5 or MEIKIN

17. MAR02962, EC 6.2.1.3
   (13Z)-octadecenoic acid + ATP + CoA ⇌ (13Z)-octadecenoyl-CoA + AMP + PPi  (endoplasmic reticulum)
   Genes: ACSL4 or ACSBG1 or ACSL3 or ACSBG2 or SLC27A2 or ACSL1 or ACSL6 or ACSL5 or MEIKIN

18. MAR02963, EC 6.2.1.3
   AMP + cis-vaccenoyl-CoA + PPi ⇌ ATP + cis-vaccenic acid + CoA  (endoplasmic reticulum)
   Genes: ACSL4 or ACSBG1 or ACSL3 or ACSBG2 or SLC27A2 or ACSL1 or ACSL6 or ACSL5 or MEIKIN

19. MAR02964, EC 6.2.1.3
   (6Z,9Z)-octadecadienoic acid + ATP + CoA ⇌ (6Z,9Z)-octadecadienoyl-CoA + AMP + PPi  (endoplasmic reticulum)
   Genes: ACSL4 or ACSBG1 or ACSL3 or ACSBG2 or SLC27A2 or ACSL1 or ACSL6 or ACSL5 or MEIKIN

20. MAR02965, EC 6.2.1.3
   AMP + nonadecanoyl-CoA + PPi ⇌ ATP + CoA + nonadecylic acid  (endoplasmic reticulum)
   Genes: ACSL4 or ACSBG1 or ACSL3 or ACSBG2 or SLC27A2 or ACSL1 or ACSL6 or ACSL5 or MEIKIN

21. MAR02966, EC 6.2.1.3
   AMP + eicosanoyl-CoA + PPi ⇌ ATP + CoA + eicosanoate  (endoplasmic reticulum)
   Genes: ACSL4 or ACSBG1 or ACSL3 or ACSBG2 or SLC27A2 or ACSL1 or ACSL6 or ACSL5 or MEIKIN

22. MAR02967, EC 6.2.1.3
   (11Z)-eicosenoyl-CoA + AMP + PPi ⇌ ATP + cis-gondoic acid + CoA  (endoplasmic reticulum)
   Genes: ACSL4 or ACSBG1 or ACSL3 or ACSBG2 or SLC27A2 or ACSL1 or ACSL6 or ACSL5 or MEIKIN

23. MAR02968, EC 6.2.1.3
   (13Z)-eicosenoic acid + ATP + CoA ⇌ (13Z)-eicosenoyl-CoA + AMP + PPi  (endoplasmic reticulum)
   Genes: ACSL4 or ACSBG1 or ACSL3 or ACSBG2 or SLC27A2 or ACSL1 or ACSL6 or ACSL5 or MEIKIN

24. MAR02969, EC 6.2.1.3
   9-eicosenoic acid + ATP + CoA ⇌ 9-eicosenoyl-CoA + AMP + PPi  (endoplasmic reticulum)
   Genes: ACSL4 or ACSBG1 or ACSL3 or ACSBG2 or SLC27A2 or ACSL1 or ACSL6 or ACSL5 or MEIKIN

25. MAR02970, EC 6.2.1.3
   (8Z,11Z)-eicosadienoyl-CoA + AMP + PPi ⇌ 8,11-eicosadienoic acid + ATP + CoA  (endoplasmic reticulum)
   Genes: ACSL4 or ACSBG1 or ACSL3 or ACSBG2 or SLC27A2 or ACSL1 or ACSL6 or ACSL5 or MEIKIN

26. MAR02971, EC 6.2.1.3
   (5Z,8Z,11Z)-eicosatrienoyl-CoA + AMP + PPi ⇌ ATP + CoA + mead acid  (endoplasmic reticulum)
   Genes: ACSL4 or ACSBG1 or ACSL3 or ACSBG2 or SLC27A2 or ACSL1 or ACSL6 or ACSL5 or MEIKIN

27. MAR02972, EC 6.2.1.3
   AMP + heneicosanoyl-CoA + PPi ⇌ ATP + CoA + henicosanoic acid  (endoplasmic reticulum)
   Genes: ACSL4 or ACSBG1 or ACSL3 or ACSBG2 or SLC27A2 or ACSL1 or ACSL6 or ACSL5 or MEIKIN

28. MAR02973, EC 6.2.1.3
   AMP + docosanoyl-CoA + PPi ⇌ ATP + behenic acid + CoA  (endoplasmic reticulum)
   Genes: ACSL4 or ACSBG1 or ACSL3 or ACSBG2 or SLC27A2 or ACSL1 or ACSL6 or ACSL5 or MEIKIN

29. MAR02974, EC 6.2.1.3
   (13Z)-docosenoyl-CoA + AMP + PPi ⇌ ATP + cis-erucic acid + CoA  (endoplasmic reticulum)
   Genes: ACSL4 or ACSBG1 or ACSL3 or ACSBG2 or SLC27A2 or ACSL1 or ACSL6 or ACSL5 or MEIKIN

30. MAR02975, EC 6.2.1.3
   (11Z)-docosenoyl-CoA + AMP + PPi ⇌ ATP + cis-cetoleic acid + CoA  (endoplasmic reticulum)
   Genes: ACSL4 or ACSBG1 or ACSL3 or ACSBG2 or SLC27A2 or ACSL1 or ACSL6 or ACSL5 or MEIKIN

31. MAR02976, EC 6.2.1.3
   AMP + PPi + tricosanoyl-CoA ⇌ ATP + CoA + tricosanoic acid  (endoplasmic reticulum)
   Genes: ACSL4 or ACSBG1 or ACSL3 or ACSBG2 or SLC27A2 or ACSL1 or ACSL6 or ACSL5 or MEIKIN

32. MAR02977, EC 6.2.1.3
   AMP + PPi + tetracosanoyl-CoA ⇌ ATP + CoA + lignocerate  (endoplasmic reticulum)
   Genes: ACSL4 or ACSBG1 or ACSL3 or ACSBG2 or SLC27A2 or ACSL1 or ACSL6 or ACSL5 or MEIKIN

33. MAR02978, EC 6.2.1.3
   (15Z)-tetracosenoyl-CoA + AMP + PPi ⇌ ATP + CoA + nervonic acid  (endoplasmic reticulum)
   Genes: ACSL4 or ACSBG1 or ACSL3 or ACSBG2 or SLC27A2 or ACSL1 or ACSL6 or ACSL5 or MEIKIN

34. MAR02979, EC 6.2.1.3
   AMP + hexacosanoyl-CoA + PPi ⇌ ATP + cerotic acid + CoA  (endoplasmic reticulum)
   Genes: ACSL4 or ACSBG1 or ACSL3 or ACSBG2 or SLC27A2 or ACSL1 or ACSL6 or ACSL5 or MEIKIN

35. MAR02980, EC 6.2.1.3
   AMP + hexacosenoyl-CoA + PPi ⇌ ATP + CoA + ximenic acid  (endoplasmic reticulum)
   Genes: ACSL4 or ACSBG1 or ACSL3 or ACSBG2 or SLC27A2 or ACSL1 or ACSL6 or ACSL5 or MEIKIN

36. MAR02981, EC 6.2.1.3
   AMP + linolenoyl-CoA + PPi ⇌ ATP + CoA + linolenate  (endoplasmic reticulum)
   Genes: ACSL4 or ACSBG1 or ACSL3 or ACSBG2 or SLC27A2 or ACSL1 or ACSL6 or ACSL5 or MEIKIN

37. MAR02982, EC 6.2.1.3
   (6Z,9Z,12Z,15Z)-octadecatetraenoyl-CoA + AMP + PPi ⇌ ATP + CoA + stearidonic acid  (endoplasmic reticulum)
   Genes: ACSL4 or ACSBG1 or ACSL3 or ACSBG2 or SLC27A2 or ACSL1 or ACSL6 or ACSL5 or MEIKIN

38. MAR02983, EC 6.2.1.3
   (8Z,11Z,14Z,17Z)-eicosatetraenoyl-CoA + AMP + PPi ⇌ ATP + CoA + omega-3-arachidonic acid  (endoplasmic reticulum)
   Genes: ACSL4 or ACSBG1 or ACSL3 or ACSBG2 or SLC27A2 or ACSL1 or ACSL6 or ACSL5 or MEIKIN

39. MAR02984, EC 6.2.1.3
   (5Z,8Z,11Z,14Z,17Z)-eicosapentaenoyl-CoA + AMP + PPi ⇌ ATP + CoA + EPA  (endoplasmic reticulum)
   Genes: ACSL4 or ACSBG1 or ACSL3 or ACSBG2 or SLC27A2 or ACSL1 or ACSL6 or ACSL5 or MEIKIN
   Evidence: PMID 10479480, 9784915, 10479480, 9784915

40. MAR02985, EC 6.2.1.3
   (7Z,10Z,13Z,16Z,19Z)-docosapentaenoyl-CoA + AMP + PPi ⇌ ATP + CoA + DPA  (endoplasmic reticulum)
   Genes: ACSL4 or ACSBG1 or ACSL3 or ACSBG2 or SLC27A2 or ACSL1 or ACSL6 or ACSL5 or MEIKIN

41. MAR02986, EC 6.2.1.3
   (9Z,12Z,15Z,18Z,21Z)-TPA + ATP + CoA ⇌ (9Z,12Z,15Z,18Z,21Z)-tetracosapentaenoyl-CoA + AMP + PPi  (endoplasmic reticulum)
   Genes: ACSL4 or ACSBG1 or ACSL3 or ACSBG2 or SLC27A2 or ACSL1 or ACSL6 or ACSL5 or MEIKIN

42. MAR02987, EC 6.2.1.3
   (6Z,9Z,12Z,15Z,18Z,21Z)-THA + ATP + CoA ⇌ (6Z,9Z,12Z,15Z,18Z,21Z)-tetracosahexaenoyl-CoA + AMP + PPi  (endoplasmic reticulum)
   Genes: ACSL4 or ACSBG1 or ACSL3 or ACSBG2 or SLC27A2 or ACSL1 or ACSL6 or ACSL5 or MEIKIN
   Evidence: PMID 9784915, 9784915

43. MAR02988, EC 6.2.1.3
   (4Z,7Z,10Z,13Z,16Z,19Z)-docosahexaenoyl-CoA + AMP + PPi ⇌ ATP + CoA + DHA  (endoplasmic reticulum)
   Genes: ACSL4 or ACSBG1 or ACSL3 or ACSBG2 or SLC27A2 or ACSL1 or ACSL6 or ACSL5 or MEIKIN

44. MAR02989, EC 6.2.1.3
   (11Z,14Z,17Z)-eicosatrienoic acid + ATP + CoA ⇌ (11Z,14Z,17Z)-eicosatrienoyl-CoA + AMP + PPi  (endoplasmic reticulum)
   Genes: ACSL4 or ACSBG1 or ACSL3 or ACSBG2 or SLC27A2 or ACSL1 or ACSL6 or ACSL5 or MEIKIN

45. MAR02990, EC 6.2.1.3
   13,16,19-docosatrienoic acid + ATP + CoA ⇌ 13,16,19-docosatrienoyl-CoA + AMP + PPi  (endoplasmic reticulum)
   Genes: ACSL4 or ACSBG1 or ACSL3 or ACSBG2 or SLC27A2 or ACSL1 or ACSL6 or ACSL5 or MEIKIN

46. MAR02991, EC 6.2.1.3
   AMP + linoleoyl-CoA + PPi ⇌ ATP + CoA + linoleate  (endoplasmic reticulum)
   Genes: ACSL4 or ACSBG1 or ACSL3 or ACSBG2 or SLC27A2 or ACSL1 or ACSL6 or ACSL5 or MEIKIN
   Evidence: PMID 8584017

47. MAR02992, EC 6.2.1.3
   AMP + gamma-linolenoyl-CoA + PPi ⇌ ATP + CoA + gamma-linolenate  (endoplasmic reticulum)
   Genes: ACSL4 or ACSBG1 or ACSL3 or ACSBG2 or SLC27A2 or ACSL1 or ACSL6 or ACSL5 or MEIKIN
   Evidence: PMID 8584017

48. MAR02994, EC 6.2.1.3
   AMP + dihomo-gamma-linolenoyl-CoA + PPi ⇌ ATP + CoA + dihomo-gamma-linolenate  (endoplasmic reticulum)
   Genes: ACSL4 or ACSBG1 or ACSL3 or ACSBG2 or SLC27A2 or ACSL1 or ACSL6 or ACSL5 or MEIKIN

49. Arachidonate:CoA ligase (AMP-forming) (MAR02996), EC 6.2.1.3
   AMP + arachidonyl-CoA + PPi ⇌ arachidonate + ATP + CoA  (endoplasmic reticulum)
   Genes: ACSL4 or ACSBG1 or ACSL3 or ACSBG2 or SLC27A2 or ACSL1 or ACSL6 or ACSL5 or MEIKIN
   Evidence: PMID 8584017, 12525535, 11889465

50. MAR02998, EC 6.2.1.3
   (7Z,10Z,13Z,16Z)-docosatetraenoyl-CoA + AMP + PPi ⇌ adrenic acid + ATP + CoA  (endoplasmic reticulum)
   Genes: ACSL4 or ACSBG1 or ACSL3 or ACSBG2 or SLC27A2 or ACSL1 or ACSL6 or ACSL5 or MEIKIN

51. MAR02999, EC 6.2.1.3
   (9Z,12Z,15Z,18Z)-TTA + ATP + CoA ⇌ (9Z,12Z,15Z,18Z)-tetracosatetraenoyl-CoA + AMP + PPi  (endoplasmic reticulum)
   Genes: ACSL4 or ACSBG1 or ACSL3 or ACSBG2 or SLC27A2 or ACSL1 or ACSL6 or ACSL5 or MEIKIN

52. MAR03000, EC 6.2.1.3
   (6Z,9Z,12Z,15Z,18Z)-TPA + ATP + CoA ⇌ (6Z,9Z,12Z,15Z,18Z)-tetracosapentaenoyl-CoA + AMP + PPi  (endoplasmic reticulum)
   Genes: ACSL4 or ACSBG1 or ACSL3 or ACSBG2 or SLC27A2 or ACSL1 or ACSL6 or ACSL5 or MEIKIN
   Evidence: PMID 10479480, 9784915, 10479480, 9784915

53. MAR03001, EC 6.2.1.3
   (4Z,7Z,10Z,13Z,16Z)-DPA + ATP + CoA ⇌ (4Z,7Z,10Z,13Z,16Z)-docosapentaenoyl-CoA + AMP + PPi  (endoplasmic reticulum)
   Genes: ACSL4 or ACSBG1 or ACSL3 or ACSBG2 or SLC27A2 or ACSL1 or ACSL6 or ACSL5 or MEIKIN

54. MAR03002, EC 6.2.1.3
   (11Z,14Z)-eicosadienoic acid + ATP + CoA ⇌ (11Z,14Z)-eicosadienoyl-CoA + AMP + PPi  (endoplasmic reticulum)
   Genes: ACSL4 or ACSBG1 or ACSL3 or ACSBG2 or SLC27A2 or ACSL1 or ACSL6 or ACSL5 or MEIKIN

55. MAR03003, EC 6.2.1.3
   (13Z,16Z)-docosadienoic acid + ATP + CoA ⇌ (13Z,16Z)-docosadienoyl-CoA + AMP + PPi  (endoplasmic reticulum)
   Genes: ACSL4 or ACSBG1 or ACSL3 or ACSBG2 or SLC27A2 or ACSL1 or ACSL6 or ACSL5 or MEIKIN